SLIME reaction in Saccharomyces cerevisiae S288C (part 2 of 2)
Subsystem of Model Exported from COBRA Toolbox (hongzhonglu/yeast_GEM_multi_omics_analysis), a genome-scale metabolic model of Saccharomyces cerevisiae S288C. It holds 188 reactions.

reaction | equation | compartment | EC | gene rule | PMID
triglyceride (1-18:1, 2-18:1, 3-18:0) [endoplasmic reticulum membrane] SLIME rxn | triglyceride (1-18:1, 2-18:1, 3-18:0) → 0.887465 triglyceride backbone + 0.284483 C18:0 chain + 0.564934 C18:1 chain | cytoplasm | - | - | -
triglyceride (1-16:0, 2-16:1, 3-18:1) [endoplasmic reticulum membrane] SLIME rxn | triglyceride (1-16:0, 2-16:1, 3-18:1) → 0.831358 triglyceride backbone + 0.256429 C16:0 chain + 0.254413 C16:1 chain + 0.282467 C18:1 chain | cytoplasm | - | - | -
triglyceride (1-16:0, 2-18:1, 3-18:1) [endoplasmic reticulum membrane] SLIME rxn | triglyceride (1-16:0, 2-18:1, 3-18:1) → 0.859411 triglyceride backbone + 0.256429 C16:0 chain + 0.564934 C18:1 chain | cytoplasm | - | - | -
triglyceride (1-16:1, 2-16:1, 3-18:1) [endoplasmic reticulum membrane] SLIME rxn | triglyceride (1-16:1, 2-16:1, 3-18:1) → 0.829342 triglyceride backbone + 0.508826 C16:1 chain + 0.282467 C18:1 chain | cytoplasm | - | - | -
triglyceride (1-16:1, 2-18:1, 3-18:1) [endoplasmic reticulum membrane] SLIME rxn | triglyceride (1-16:1, 2-18:1, 3-18:1) → 0.857395 triglyceride backbone + 0.254413 C16:1 chain + 0.564934 C18:1 chain | cytoplasm | - | - | -
triglyceride (1-18:0, 2-16:1, 3-18:1) [endoplasmic reticulum membrane] SLIME rxn | triglyceride (1-18:0, 2-16:1, 3-18:1) → 0.859411 triglyceride backbone + 0.254413 C16:1 chain + 0.284483 C18:0 chain + 0.282467 C18:1 chain | cytoplasm | - | - | -
triglyceride (1-18:0, 2-18:1, 3-18:1) [endoplasmic reticulum membrane] SLIME rxn | triglyceride (1-18:0, 2-18:1, 3-18:1) → 0.887465 triglyceride backbone + 0.284483 C18:0 chain + 0.564934 C18:1 chain | cytoplasm | - | - | -
triglyceride (1-18:1, 2-16:1, 3-18:1) [endoplasmic reticulum membrane] SLIME rxn | triglyceride (1-18:1, 2-16:1, 3-18:1) → 0.857395 triglyceride backbone + 0.254413 C16:1 chain + 0.564934 C18:1 chain | cytoplasm | - | - | -
triglyceride (1-18:1, 2-18:1, 3-18:1) [endoplasmic reticulum membrane] SLIME rxn | triglyceride (1-18:1, 2-18:1, 3-18:1) → 0.885449 triglyceride backbone + 0.8474 C18:1 chain | cytoplasm | - | - | -
ceramide-1 (C24) [Golgi] SLIME rxn | ceramide-1 (C24) → 0.652142 ceramide backbone + 0.284483 C18:0 chain + 0.368644 C24:0 chain | cytoplasm | - | - | -
ceramide-1 (C26) [Golgi] SLIME rxn | ceramide-1 (C26) → 0.680196 ceramide backbone + 0.284483 C18:0 chain + 0.396698 C26:0 chain | cytoplasm | - | - | -
ceramide-2 (C24) [Golgi] SLIME rxn | ceramide-2 (C24) → 0.668141 ceramide backbone + 0.284483 C18:0 chain + 0.368644 C24:0 chain | cytoplasm | - | - | -
ceramide-2 (C26) [Golgi] SLIME rxn | ceramide-2 (C26) → 0.696195 ceramide backbone + 0.284483 C18:0 chain + 0.396698 C26:0 chain | cytoplasm | - | - | -
ceramide-2' (C24) [Golgi] SLIME rxn | ceramide-2' (C24) → 0.668141 ceramide backbone + 0.284483 C18:0 chain + 0.368644 C24:0 chain | cytoplasm | - | - | -
ceramide-2' (C26) [Golgi] SLIME rxn | ceramide-2' (C26) → 0.696195 ceramide backbone + 0.284483 C18:0 chain + 0.396698 C26:0 chain | cytoplasm | - | - | -
ceramide-3 (C24) [Golgi] SLIME rxn | ceramide-3 (C24) → 0.684141 ceramide backbone + 0.284483 C18:0 chain + 0.368644 C24:0 chain | cytoplasm | - | - | -
ceramide-3 (C26) [Golgi] SLIME rxn | ceramide-3 (C26) → 0.712194 ceramide backbone + 0.284483 C18:0 chain + 0.396698 C26:0 chain | cytoplasm | - | - | -
ceramide-4 (C24) [Golgi] SLIME rxn | ceramide-4 (C24) → 0.70014 ceramide backbone + 0.284483 C18:0 chain + 0.368644 C24:0 chain | cytoplasm | - | - | -
ceramide-4 (C26) [Golgi] SLIME rxn | ceramide-4 (C26) → 0.728194 ceramide backbone + 0.284483 C18:0 chain + 0.396698 C26:0 chain | cytoplasm | - | - | -
phytosphingosine [endoplasmic reticulum] SLIME rxn | phytosphingosine → 0.317513 long-chain base backbone + 0.284483 C18:0 chain | cytoplasm | - | - | -
phytosphingosine 1-phosphate [endoplasmic reticulum] SLIME rxn | phytosphingosine 1-phosphate → 0.397493 long-chain base phosphate backbone + 0.284483 C18:0 chain | cytoplasm | - | - | -
sphinganine [endoplasmic reticulum] SLIME rxn | sphinganine → 0.302521 long-chain base backbone + 0.284483 C18:0 chain | cytoplasm | - | - | -
sphinganine 1-phosphate [endoplasmic reticulum] SLIME rxn | sphinganine 1-phosphate → 0.380485 long-chain base phosphate backbone + 0.284483 C18:0 chain | cytoplasm | - | - | -
phosphatidate (1-16:0, 2-16:1) [endoplasmic reticulum membrane] SLIME rxn | phosphatidate (1-16:0, 2-16:1) → 0.64487 phosphatidate backbone + 0.256429 C16:0 chain + 0.254413 C16:1 chain | cytoplasm | - | - | -
phosphatidate (1-16:0, 2-18:1) [endoplasmic reticulum membrane] SLIME rxn | phosphatidate (1-16:0, 2-18:1) → 0.67494 phosphatidate backbone + 0.256429 C16:0 chain + 0.282467 C18:1 chain | cytoplasm | - | - | -
phosphatidate (1-16:1, 2-16:1) [endoplasmic reticulum membrane] SLIME rxn | phosphatidate (1-16:1, 2-16:1) → 0.64487 phosphatidate backbone + 0.508826 C16:1 chain | cytoplasm | - | - | -
phosphatidate (1-16:1, 2-18:1) [endoplasmic reticulum membrane] SLIME rxn | phosphatidate (1-16:1, 2-18:1) → 0.672924 phosphatidate backbone + 0.254413 C16:1 chain + 0.282467 C18:1 chain | cytoplasm | - | - | -
phosphatidate (1-18:0, 2-16:1) [endoplasmic reticulum membrane] SLIME rxn | phosphatidate (1-18:0, 2-16:1) → 0.67494 phosphatidate backbone + 0.254413 C16:1 chain + 0.284483 C18:0 chain | cytoplasm | - | - | -
phosphatidate (1-18:0, 2-18:1) [endoplasmic reticulum membrane] SLIME rxn | phosphatidate (1-18:0, 2-18:1) → 0.702993 phosphatidate backbone + 0.284483 C18:0 chain + 0.282467 C18:1 chain | cytoplasm | - | - | -
phosphatidate (1-18:1, 2-16:1) [endoplasmic reticulum membrane] SLIME rxn | phosphatidate (1-18:1, 2-16:1) → 0.672924 phosphatidate backbone + 0.254413 C16:1 chain + 0.282467 C18:1 chain | cytoplasm | - | - | -
phosphatidate (1-18:1, 2-18:1) [endoplasmic reticulum membrane] SLIME rxn | phosphatidate (1-18:1, 2-18:1) → 0.700978 phosphatidate backbone + 0.564934 C18:1 chain | cytoplasm | - | - | -
diglyceride (1-16:0, 2-16:1) [endoplasmic reticulum membrane] SLIME rxn | diglyceride (1-16:0, 2-16:1) → 0.568922 diglyceride backbone + 0.256429 C16:0 chain + 0.254413 C16:1 chain | cytoplasm | - | - | -
diglyceride (1-16:0, 2-18:1) [endoplasmic reticulum membrane] SLIME rxn | diglyceride (1-16:0, 2-18:1) → 0.59496 diglyceride backbone + 0.256429 C16:0 chain + 0.282467 C18:1 chain | cytoplasm | - | - | -
diglyceride (1-16:1, 2-16:1) [endoplasmic reticulum membrane] SLIME rxn | diglyceride (1-16:1, 2-16:1) → 0.56489 diglyceride backbone + 0.508826 C16:1 chain | cytoplasm | - | - | -
diglyceride (1-16:1, 2-18:1) [endoplasmic reticulum membrane] SLIME rxn | diglyceride (1-16:1, 2-18:1) → 0.592944 diglyceride backbone + 0.254413 C16:1 chain + 0.282467 C18:1 chain | cytoplasm | - | - | -
diglyceride (1-18:0, 2-16:1) [endoplasmic reticulum membrane] SLIME rxn | diglyceride (1-18:0, 2-16:1) → 0.59496 diglyceride backbone + 0.254413 C16:1 chain + 0.284483 C18:0 chain | cytoplasm | - | - | -
diglyceride (1-18:0, 2-18:1) [endoplasmic reticulum membrane] SLIME rxn | diglyceride (1-18:0, 2-18:1) → 0.623014 diglyceride backbone + 0.284483 C18:0 chain + 0.282467 C18:1 chain | cytoplasm | - | - | -
diglyceride (1-18:1, 2-16:1) [endoplasmic reticulum membrane] SLIME rxn | diglyceride (1-18:1, 2-16:1) → 0.592944 diglyceride backbone + 0.254413 C16:1 chain + 0.282467 C18:1 chain | cytoplasm | - | - | -
diglyceride (1-18:1, 2-18:1) [endoplasmic reticulum membrane] SLIME rxn | diglyceride (1-18:1, 2-18:1) → 0.620998 diglyceride backbone + 0.564934 C18:1 chain | cytoplasm | - | - | -
sn-2-acyl-1-lysophosphatidylinositol (16:1) [endoplasmic reticulum membrane] SLIME rxn | sn-2-acyl-1-lysophosphatidylinositol (16:1) → 0.564567 sn-2-acyl-1-lysophosphatidylinositol backbone + 0.254413 C16:1 chain | cytoplasm | - | - | -
sn-2-acyl-1-lysophosphatidylinositol (18:1) [endoplasmic reticulum membrane] SLIME rxn | sn-2-acyl-1-lysophosphatidylinositol (18:1) → 0.592621 sn-2-acyl-1-lysophosphatidylinositol backbone + 0.282467 C18:1 chain | cytoplasm | - | - | -
phosphatidylglycerol (1-16:0, 2-16:1) [mitochondrial membrane] SLIME rxn | phosphatidylglycerol (1-16:0, 2-16:1) → 0.720965 phosphatidylglycerol backbone + 0.256429 C16:0 chain + 0.254413 C16:1 chain | cytoplasm | - | - | -
phosphatidylglycerol (1-16:1, 2-16:1) [mitochondrial membrane] SLIME rxn | phosphatidylglycerol (1-16:1, 2-16:1) → 0.71895 phosphatidylglycerol backbone + 0.508826 C16:1 chain | cytoplasm | - | - | -
phosphatidylglycerol (1-18:0, 2-16:1) [mitochondrial membrane] SLIME rxn | phosphatidylglycerol (1-18:0, 2-16:1) → 0.749019 phosphatidylglycerol backbone + 0.254413 C16:1 chain + 0.284483 C18:0 chain | cytoplasm | - | - | -
phosphatidylglycerol (1-18:1, 2-16:1) [mitochondrial membrane] SLIME rxn | phosphatidylglycerol (1-18:1, 2-16:1) → 0.747003 phosphatidylglycerol backbone + 0.254413 C16:1 chain + 0.282467 C18:1 chain | cytoplasm | - | - | -
phosphatidylglycerol (1-16:0, 2-18:1) [mitochondrial membrane] SLIME rxn | phosphatidylglycerol (1-16:0, 2-18:1) → 0.749019 phosphatidylglycerol backbone + 0.256429 C16:0 chain + 0.282467 C18:1 chain | cytoplasm | - | - | -
phosphatidylglycerol (1-16:1, 2-18:1) [mitochondrial membrane] SLIME rxn | phosphatidylglycerol (1-16:1, 2-18:1) → 0.747003 phosphatidylglycerol backbone + 0.254413 C16:1 chain + 0.282467 C18:1 chain | cytoplasm | - | - | -
cardiolipin (1-16:0, 2-16:1, 3-16:0, 4-16:1) [mitochondrial membrane] SLIME rxn | cardiolipin (1-16:0, 2-16:1, 3-16:0, 4-16:1) → 1.35185 cardiolipin backbone + 0.512858 C16:0 chain + 0.508826 C16:1 chain | cytoplasm | - | - | -
cardiolipin (1-16:0, 2-16:1, 3-16:1, 4-16:1) [mitochondrial membrane] SLIME rxn | cardiolipin (1-16:0, 2-16:1, 3-16:1, 4-16:1) → 1.34782 cardiolipin backbone + 0.256429 C16:0 chain + 0.763239 C16:1 chain | cytoplasm | - | - | -
cardiolipin (1-16:0, 2-16:1, 3-18:0, 4-16:1) [mitochondrial membrane] SLIME rxn | cardiolipin (1-16:0, 2-16:1, 3-18:0, 4-16:1) → 1.37991 cardiolipin backbone + 0.256429 C16:0 chain + 0.508826 C16:1 chain + 0.284483 C18:0 chain | cytoplasm | - | - | -
cardiolipin (1-16:0, 2-16:1, 3-18:1, 4-16:1) [mitochondrial membrane] SLIME rxn | cardiolipin (1-16:0, 2-16:1, 3-18:1, 4-16:1) → 1.37587 cardiolipin backbone + 0.256429 C16:0 chain + 0.508826 C16:1 chain + 0.282467 C18:1 chain | cytoplasm | - | - | -
cardiolipin (1-16:0, 2-16:1, 3-16:0, 4-18:1) [mitochondrial membrane] SLIME rxn | cardiolipin (1-16:0, 2-16:1, 3-16:0, 4-18:1) → 1.37991 cardiolipin backbone + 0.512858 C16:0 chain + 0.254413 C16:1 chain + 0.282467 C18:1 chain | cytoplasm | - | - | -
cardiolipin (1-16:0, 2-16:1, 3-16:1, 4-18:1) [mitochondrial membrane] SLIME rxn | cardiolipin (1-16:0, 2-16:1, 3-16:1, 4-18:1) → 1.37587 cardiolipin backbone + 0.256429 C16:0 chain + 0.508826 C16:1 chain + 0.282467 C18:1 chain | cytoplasm | - | - | -
cardiolipin (1-16:1, 2-16:1, 3-16:0, 4-16:1) [mitochondrial membrane] SLIME rxn | cardiolipin (1-16:1, 2-16:1, 3-16:0, 4-16:1) → 1.34984 cardiolipin backbone + 0.256429 C16:0 chain + 0.763239 C16:1 chain | cytoplasm | - | - | -
cardiolipin (1-16:1, 2-16:1, 3-16:1, 4-16:1) [mitochondrial membrane] SLIME rxn | cardiolipin (1-16:1, 2-16:1, 3-16:1, 4-16:1) → 1.3458 cardiolipin backbone + 1.01765 C16:1 chain | cytoplasm | - | - | -
cardiolipin (1-16:1, 2-16:1, 3-18:0, 4-16:1) [mitochondrial membrane] SLIME rxn | cardiolipin (1-16:1, 2-16:1, 3-18:0, 4-16:1) → 1.37789 cardiolipin backbone + 0.763239 C16:1 chain + 0.284483 C18:0 chain | cytoplasm | - | - | -
cardiolipin (1-16:1, 2-16:1, 3-18:1, 4-16:1) [mitochondrial membrane] SLIME rxn | cardiolipin (1-16:1, 2-16:1, 3-18:1, 4-16:1) → 1.37386 cardiolipin backbone + 0.763239 C16:1 chain + 0.282467 C18:1 chain | cytoplasm | - | - | -
cardiolipin (1-16:1, 2-16:1, 3-16:0, 4-18:1) [mitochondrial membrane] SLIME rxn | cardiolipin (1-16:1, 2-16:1, 3-16:0, 4-18:1) → 1.37789 cardiolipin backbone + 0.256429 C16:0 chain + 0.508826 C16:1 chain + 0.282467 C18:1 chain | cytoplasm | - | - | -
cardiolipin (1-16:1, 2-16:1, 3-16:1, 4-18:1) [mitochondrial membrane] SLIME rxn | cardiolipin (1-16:1, 2-16:1, 3-16:1, 4-18:1) → 1.37386 cardiolipin backbone + 0.763239 C16:1 chain + 0.282467 C18:1 chain | cytoplasm | - | - | -
cardiolipin (1-18:0, 2-16:1, 3-16:0, 4-16:1) [mitochondrial membrane] SLIME rxn | cardiolipin (1-18:0, 2-16:1, 3-16:0, 4-16:1) → 1.37991 cardiolipin backbone + 0.256429 C16:0 chain + 0.508826 C16:1 chain + 0.284483 C18:0 chain | cytoplasm | - | - | -
cardiolipin (1-18:0, 2-16:1, 3-16:1, 4-16:1) [mitochondrial membrane] SLIME rxn | cardiolipin (1-18:0, 2-16:1, 3-16:1, 4-16:1) → 1.37587 cardiolipin backbone + 0.763239 C16:1 chain + 0.284483 C18:0 chain | cytoplasm | - | - | -
cardiolipin (1-18:0, 2-16:1, 3-18:0, 4-16:1) [mitochondrial membrane] SLIME rxn | cardiolipin (1-18:0, 2-16:1, 3-18:0, 4-16:1) → 1.40796 cardiolipin backbone + 0.508826 C16:1 chain + 0.568965 C18:0 chain | cytoplasm | - | - | -
cardiolipin (1-18:0, 2-16:1, 3-18:1, 4-16:1) [mitochondrial membrane] SLIME rxn | cardiolipin (1-18:0, 2-16:1, 3-18:1, 4-16:1) → 1.40393 cardiolipin backbone + 0.508826 C16:1 chain + 0.284483 C18:0 chain + 0.282467 C18:1 chain | cytoplasm | - | - | -
cardiolipin (1-18:0, 2-16:1, 3-16:0, 4-18:1) [mitochondrial membrane] SLIME rxn | cardiolipin (1-18:0, 2-16:1, 3-16:0, 4-18:1) → 1.40796 cardiolipin backbone + 0.256429 C16:0 chain + 0.254413 C16:1 chain + 0.284483 C18:0 chain + 0.282467 C18:1 chain | cytoplasm | - | - | -
cardiolipin (1-18:0, 2-16:1, 3-16:1, 4-18:1) [mitochondrial membrane] SLIME rxn | cardiolipin (1-18:0, 2-16:1, 3-16:1, 4-18:1) → 1.40393 cardiolipin backbone + 0.508826 C16:1 chain + 0.284483 C18:0 chain + 0.282467 C18:1 chain | cytoplasm | - | - | -
cardiolipin (1-18:1, 2-16:1, 3-16:0, 4-16:1) [mitochondrial membrane] SLIME rxn | cardiolipin (1-18:1, 2-16:1, 3-16:0, 4-16:1) → 1.37789 cardiolipin backbone + 0.256429 C16:0 chain + 0.508826 C16:1 chain + 0.282467 C18:1 chain | cytoplasm | - | - | -
cardiolipin (1-18:1, 2-16:1, 3-16:1, 4-16:1) [mitochondrial membrane] SLIME rxn | cardiolipin (1-18:1, 2-16:1, 3-16:1, 4-16:1) → 1.37386 cardiolipin backbone + 0.763239 C16:1 chain + 0.282467 C18:1 chain | cytoplasm | - | - | -
cardiolipin (1-18:1, 2-16:1, 3-18:0, 4-16:1) [mitochondrial membrane] SLIME rxn | cardiolipin (1-18:1, 2-16:1, 3-18:0, 4-16:1) → 1.40594 cardiolipin backbone + 0.508826 C16:1 chain + 0.284483 C18:0 chain + 0.282467 C18:1 chain | cytoplasm | - | - | -
cardiolipin (1-18:1, 2-16:1, 3-18:1, 4-16:1) [mitochondrial membrane] SLIME rxn | cardiolipin (1-18:1, 2-16:1, 3-18:1, 4-16:1) → 1.40191 cardiolipin backbone + 0.508826 C16:1 chain + 0.564934 C18:1 chain | cytoplasm | - | - | -
cardiolipin (1-18:1, 2-16:1, 3-16:0, 4-18:1) [mitochondrial membrane] SLIME rxn | cardiolipin (1-18:1, 2-16:1, 3-16:0, 4-18:1) → 1.40594 cardiolipin backbone + 0.256429 C16:0 chain + 0.254413 C16:1 chain + 0.564934 C18:1 chain | cytoplasm | - | - | -
cardiolipin (1-18:1, 2-16:1, 3-16:1, 4-18:1) [mitochondrial membrane] SLIME rxn | cardiolipin (1-18:1, 2-16:1, 3-16:1, 4-18:1) → 1.40191 cardiolipin backbone + 0.508826 C16:1 chain + 0.564934 C18:1 chain | cytoplasm | - | - | -
cardiolipin (1-16:0, 2-18:1, 3-16:0, 4-16:1) [mitochondrial membrane] SLIME rxn | cardiolipin (1-16:0, 2-18:1, 3-16:0, 4-16:1) → 1.37991 cardiolipin backbone + 0.512858 C16:0 chain + 0.254413 C16:1 chain + 0.282467 C18:1 chain | cytoplasm | - | - | -
cardiolipin (1-16:0, 2-18:1, 3-16:1, 4-16:1) [mitochondrial membrane] SLIME rxn | cardiolipin (1-16:0, 2-18:1, 3-16:1, 4-16:1) → 1.37587 cardiolipin backbone + 0.256429 C16:0 chain + 0.508826 C16:1 chain + 0.282467 C18:1 chain | cytoplasm | - | - | -
cardiolipin (1-16:0, 2-18:1, 3-18:0, 4-16:1) [mitochondrial membrane] SLIME rxn | cardiolipin (1-16:0, 2-18:1, 3-18:0, 4-16:1) → 1.40796 cardiolipin backbone + 0.256429 C16:0 chain + 0.254413 C16:1 chain + 0.284483 C18:0 chain + 0.282467 C18:1 chain | cytoplasm | - | - | -
cardiolipin (1-16:0, 2-18:1, 3-18:1, 4-16:1) [mitochondrial membrane] SLIME rxn | cardiolipin (1-16:0, 2-18:1, 3-18:1, 4-16:1) → 1.40393 cardiolipin backbone + 0.256429 C16:0 chain + 0.254413 C16:1 chain + 0.564934 C18:1 chain | cytoplasm | - | - | -
cardiolipin (1-16:0, 2-18:1, 3-16:0, 4-18:1) [mitochondrial membrane] SLIME rxn | cardiolipin (1-16:0, 2-18:1, 3-16:0, 4-18:1) → 1.40796 cardiolipin backbone + 0.512858 C16:0 chain + 0.564934 C18:1 chain | cytoplasm | - | - | -
cardiolipin (1-16:0, 2-18:1, 3-16:1, 4-18:1) [mitochondrial membrane] SLIME rxn | cardiolipin (1-16:0, 2-18:1, 3-16:1, 4-18:1) → 1.40393 cardiolipin backbone + 0.256429 C16:0 chain + 0.254413 C16:1 chain + 0.564934 C18:1 chain | cytoplasm | - | - | -
cardiolipin (1-16:1, 2-18:1, 3-16:0, 4-16:1) [mitochondrial membrane] SLIME rxn | cardiolipin (1-16:1, 2-18:1, 3-16:0, 4-16:1) → 1.37789 cardiolipin backbone + 0.256429 C16:0 chain + 0.508826 C16:1 chain + 0.282467 C18:1 chain | cytoplasm | - | - | -
cardiolipin (1-16:1, 2-18:1, 3-16:1, 4-16:1) [mitochondrial membrane] SLIME rxn | cardiolipin (1-16:1, 2-18:1, 3-16:1, 4-16:1) → 1.37386 cardiolipin backbone + 0.763239 C16:1 chain + 0.282467 C18:1 chain | cytoplasm | - | - | -
cardiolipin (1-16:1, 2-18:1, 3-18:0, 4-16:1) [mitochondrial membrane] SLIME rxn | cardiolipin (1-16:1, 2-18:1, 3-18:0, 4-16:1) → 1.40594 cardiolipin backbone + 0.508826 C16:1 chain + 0.284483 C18:0 chain + 0.282467 C18:1 chain | cytoplasm | - | - | -
cardiolipin (1-16:1, 2-18:1, 3-18:1, 4-16:1) [mitochondrial membrane] SLIME rxn | cardiolipin (1-16:1, 2-18:1, 3-18:1, 4-16:1) → 1.40191 cardiolipin backbone + 0.508826 C16:1 chain + 0.564934 C18:1 chain | cytoplasm | - | - | -
cardiolipin (1-16:1, 2-18:1, 3-16:0, 4-18:1) [mitochondrial membrane] SLIME rxn | cardiolipin (1-16:1, 2-18:1, 3-16:0, 4-18:1) → 1.40594 cardiolipin backbone + 0.256429 C16:0 chain + 0.254413 C16:1 chain + 0.564934 C18:1 chain | cytoplasm | - | - | -
cardiolipin (1-16:1, 2-18:1, 3-16:1, 4-18:1) [mitochondrial membrane] SLIME rxn | cardiolipin (1-16:1, 2-18:1, 3-16:1, 4-18:1) → 1.40191 cardiolipin backbone + 0.508826 C16:1 chain + 0.564934 C18:1 chain | cytoplasm | - | - | -
cardiolipin (1-18:1, 2-18:1, 3-16:0, 4-16:1) [mitochondrial membrane] SLIME rxn | cardiolipin (1-18:1, 2-18:1, 3-16:0, 4-16:1) → 1.40594 cardiolipin backbone + 0.256429 C16:0 chain + 0.254413 C16:1 chain + 0.564934 C18:1 chain | cytoplasm | - | - | -
cardiolipin (1-18:1, 2-18:1, 3-16:1, 4-16:1) [mitochondrial membrane] SLIME rxn | cardiolipin (1-18:1, 2-18:1, 3-16:1, 4-16:1) → 1.40191 cardiolipin backbone + 0.508826 C16:1 chain + 0.564934 C18:1 chain | cytoplasm | - | - | -
cardiolipin (1-18:1, 2-18:1, 3-18:0, 4-16:1) [mitochondrial membrane] SLIME rxn | cardiolipin (1-18:1, 2-18:1, 3-18:0, 4-16:1) → 1.434 cardiolipin backbone + 0.254413 C16:1 chain + 0.284483 C18:0 chain + 0.564934 C18:1 chain | cytoplasm | - | - | -
cardiolipin (1-18:1, 2-18:1, 3-18:1, 4-16:1) [mitochondrial membrane] SLIME rxn | cardiolipin (1-18:1, 2-18:1, 3-18:1, 4-16:1) → 1.42997 cardiolipin backbone + 0.254413 C16:1 chain + 0.8474 C18:1 chain | cytoplasm | - | - | -
cardiolipin (1-18:1, 2-18:1, 3-16:0, 4-18:1) [mitochondrial membrane] SLIME rxn | cardiolipin (1-18:1, 2-18:1, 3-16:0, 4-18:1) → 1.434 cardiolipin backbone + 0.256429 C16:0 chain + 0.8474 C18:1 chain | cytoplasm | - | - | -
cardiolipin (1-18:1, 2-18:1, 3-16:1, 4-18:1) [mitochondrial membrane] SLIME rxn | cardiolipin (1-18:1, 2-18:1, 3-16:1, 4-18:1) → 1.42997 cardiolipin backbone + 0.254413 C16:1 chain + 0.8474 C18:1 chain | cytoplasm | - | - | -
cardiolipin (1-16:0, 2-16:1, 3-18:1, 4-18:1) [mitochondrial membrane] SLIME rxn | cardiolipin (1-16:0, 2-16:1, 3-18:1, 4-18:1) → 1.40393 cardiolipin backbone + 0.256429 C16:0 chain + 0.254413 C16:1 chain + 0.564934 C18:1 chain | cytoplasm | - | - | -
cardiolipin (1-16:1, 2-16:1, 3-18:1, 4-18:1) [mitochondrial membrane] SLIME rxn | cardiolipin (1-16:1, 2-16:1, 3-18:1, 4-18:1) → 1.40191 cardiolipin backbone + 0.508826 C16:1 chain + 0.564934 C18:1 chain | cytoplasm | - | - | -
cardiolipin (1-18:0, 2-16:1, 3-18:1, 4-18:1) [mitochondrial membrane] SLIME rxn | cardiolipin (1-18:0, 2-16:1, 3-18:1, 4-18:1) → 1.43198 cardiolipin backbone + 0.254413 C16:1 chain + 0.284483 C18:0 chain + 0.564934 C18:1 chain | cytoplasm | - | - | -
cardiolipin (1-18:1, 2-16:1, 3-18:1, 4-18:1) [mitochondrial membrane] SLIME rxn | cardiolipin (1-18:1, 2-16:1, 3-18:1, 4-18:1) → 1.42997 cardiolipin backbone + 0.254413 C16:1 chain + 0.8474 C18:1 chain | cytoplasm | - | - | -
cardiolipin (1-16:0, 2-18:1, 3-18:1, 4-18:1) [mitochondrial membrane] SLIME rxn | cardiolipin (1-16:0, 2-18:1, 3-18:1, 4-18:1) → 1.43198 cardiolipin backbone + 0.256429 C16:0 chain + 0.8474 C18:1 chain | cytoplasm | - | - | -
cardiolipin (1-16:1, 2-18:1, 3-18:1, 4-18:1) [mitochondrial membrane] SLIME rxn | cardiolipin (1-16:1, 2-18:1, 3-18:1, 4-18:1) → 1.42997 cardiolipin backbone + 0.254413 C16:1 chain + 0.8474 C18:1 chain | cytoplasm | - | - | -